Pathway: Polyketide sugar unit biosynthesis - Flavobacteriaceae bacterium 3519-10
KEGG pathway fba00523
Organism: Flavobacteriaceae bacterium 3519-10 (Prokaryotes > Bacteria > Bacteroidota > unclassified Flavobacteriaceae)
Derived from the reference map by orthology, which does not show that the pathway is active here.
Class: Metabolism > Metabolism of terpenoids and polyketides

dTDP-L-Rha biosynthesis, Glc-1P => dTDP-L-Rha (module M00793, complete in this genome):
1) D-Glucose 1-phosphate => dTDP-glucose. dTTP + D-Glucose 1-phosphate <=> Diphosphate + dTDP-glucose (R02328, EC 2.7.7.24). Catalysed by glucose-1-phosphate thymidylyltransferase: FIC_00223, FIC_01928.
2) dTDP-glucose => dTDP-4-oxo-6-deoxy-D-glucose. dTDP-glucose <=> dTDP-4-oxo-6-deoxy-D-glucose + H2O (R06513, EC 4.2.1.46). Catalysed by dTDP-glucose 4,6-dehydratase: FIC_01929.
3) dTDP-4-oxo-6-deoxy-D-glucose <=> dTDP-4-dehydro-beta-L-rhamnose (R06514, EC 5.1.3.13). Catalysed by dTDP-4-dehydrorhamnose 3,5-epimerase: FIC_01930.
4) dTDP-4-dehydro-beta-L-rhamnose => dTDP-L-rhamnose. dTDP-L-rhamnose + NADP+ <=> dTDP-4-dehydro-beta-L-rhamnose + NADPH + H+ (R02777, EC 1.1.1.133). Catalysed by dTDP-4-dehydrorhamnose reductase: FIC_00200.

Compounds on the reference map, across all species:
D-Glucose 1-phosphate; dTDP-4-dehydro-beta-L-rhamnose; dTDP-glucose; dTDP-6-deoxy-beta-L-talose; dTDP-L-rhamnose; dTDP-4-amino-4,6-dideoxy-D-glucose; dTDP-D-glucuronate; dTDP-3,4-dioxo-2,6-dideoxy-D-glucose; dTDP-D-fucose; dTDP-4-dimethylamino-4,6-dideoxy-5-C-methyl-D-allose; dTDP-4-oxo-5-C-methyl-L-rhamnose; dTDP-4-amino-4,6-dideoxy-5-C-methyl-D-allose; dTDP-4-oxo-6-deoxy-D-glucose; dTDP-3-oxo-6-deoxy-D-glucose; dTDP-3-oxo-4,6-dideoxy-D-glucose; dTDP-3-amino-3,4,6-trideoxy-D-glucose; dTDP-D-desosamine; dTDP-6-deoxy-D-allose; dTDP-3-methyl-4-oxo-2,6-dideoxy-L-allose; dTDP-L-mycarose; Maltol; dTDP-L-megosamine; dTDP-L-olivose; dTDP-L-oleandrose; dTDP-4-oxo-2,6-dideoxy-D-glucose; dTDP-3-amino-3,6-dideoxy-D-glucose; dTDP-4-oxo-6-deoxy-D-allose; dTDP-4-oxo-2,6-dideoxy-L-mannose; dTDP-4-oxo-2,6-dideoxy-D-allose; dTDP-D-mycaminose; dTDP-3-amino-2,3,6-trideoxy-4-keto-D-glucose; dTDP-5-dimethyl-L-lyxose; dTDP-3-oxo-2,6-dideoxy-D-glucose; dTDP-2,6-dideoxy-D-kanosamine; dTDP-D-angolosamine; dTDP-4-oxo-2,3,6-trideoxy-D-glucose; dTDP-4-amino-2,3,4,6-tetradeoxy-D-glucose; dTDP-D-forosamine; dTDP-3-methyl-4-oxo-2,6-dideoxy-D-glucose; dTDP-3-amino-3,6-dideoxy-alpha-D-galactopyranose; dTDP-3-dimethylamino-3,6-dideoxy-alpha-D-galactopyranose; dTDP-3-dehydro-6-deoxy-alpha-D-galactopyranose; dTDP-3-acetamido-3,6-dideoxy-alpha-D-galactopyranose; dTDP-alpha-D-fucofuranose; dTDP-3-O-methyl-4-oxo-2,6-dideoxy-L-mannose; dTDP-3-N,N-dimethylamino-2,3,6-trideoxy-4-keto-D-glucose; dTDP-3-N,N-dimethylamino-4-oxo-2,3,6-trideoxy-L-allose; dTDP-4-hydroxyamino-4,6-dideoxy-alpha-D-glucose; dTDP-4-deoxy-4-thio-alpha-D-digitoxose; dTDP-3-O-methyl-beta-L-rhamnose; dTDP-4-oxo-alpha-D-xylose; dTDP-4-oxo-2-deoxy-alpha-D-pentos-2-ene; dTDP-4-oxo-2-deoxy-beta-L-xylose; dTDP-4-amino-2,4-dideoxy-beta-L-xylose; dTDP-4-methylamino-2,4-dideoxy-beta-L-xylose; dTDP-4-ethylamino-3-O-methyl-2,4-dideoxy-L-threo-pentopyranose; dTDP-3-methyl-4-oxo-alpha-D-ribopyranose; dTDP-madurosamine

Modules complete in this genome:
  dTDP-L-Rha biosynthesis, Glc-1P => dTDP-L-Rha (M00793)

Related pathways:
  Novobiocin biosynthesis; Amino sugar and nucleotide sugar metabolism; Streptomycin biosynthesis
